One subsystem of AGORA2 Streptococcus pneumoniae GA62331, a genome-scale metabolic model of Streptococcus pneumoniae GA62331, version 2.01: 22 reactions and 15 genes.

reaction | equation | compartment | EC | gene rule | PMID
Carbamoyl-Phosphate Synthase (Glutamine-Hydrolysing) | 2 ATP + L-glutamine + H2O + Bicarbonate → 2 ADP + Carbamoyl phosphate + L-glutamate + 2 H+ + phosphate | cytosol | 6.3.5.5 | 1131630.3.1292_1.peg or 1131630.3.1293_4.peg | -
aspartate carbamoyltransferase | L-aspartate + Carbamoyl phosphate → N-Carbamoyl-L-aspartate + H+ + phosphate | cytosol | 2.1.3.2 | 1131630.3.1294_5.peg | -
Dihydroorotase | (S)-dihydroorotate + H2O ⇌ N-Carbamoyl-L-aspartate + H+ | cytosol | 3.5.2.3 | 1131630.3.1187_6.peg | -
CTP Synthase (Glutamine) | ATP + L-glutamine + H2O + UTP → ADP + CTP + L-glutamate + 2 H+ + phosphate | cytosol | 6.3.4.2 | 1131630.3.538_19.peg | -
Fumarate dependent DHORD | (S)-dihydroorotate + Fumarate → Orotate + Succinate | cytosol | 1.3.98.1 | 1131630.3.807_9.peg | -
Orotidine-5-phosphate pyrophosphate phosphoribosyltransferase | Orotate + 5-Phospho-alpha-D-ribose 1-diphosphate → Orotidine 5-phosphate + Diphosphate | cytosol | 2.4.2.10 | 1131630.3.726_13.peg | -
Orotidine-5-Phosphate Decarboxylase | H+ + Orotidine 5-phosphate → CO2 + UMP | cytosol | 4.1.1.23 | 1131630.3.725_14.peg | -
Uridine Kinase (ATP:Uridine) | ATP + Uridine → ADP + H+ + UMP | cytosol | 2.7.1.213, 2.7.1.48 | CN35_RS09135 | -
cytidine kinase (dCTP:Cytidine) | Cytidine + dCTP → CMP + dCDP + H+ | cytosol | 2.7.1.48 | CN35_RS09135 | -
cytidine kinase (dUTP:Cytidine) | Cytidine + dUTP → CMP + dUDP + H+ | cytosol | 2.7.1.48 | CN35_RS09135 | -
cytidine kinase (dATP:Cytidine) | Cytidine + dATP → CMP + dADP + H+ | cytosol | 2.7.1.48 | CN35_RS09135 | -
cytidine kinase (dGTP:Cytidine) | Cytidine + dGTP → CMP + dGDP + H+ | cytosol | 2.7.1.48 | CN35_RS09135 | -
cytidine kinase (dTTP:Cytidine) | Cytidine + dTTP → CMP + dTDP + H+ | cytosol | 2.7.1.48 | CN35_RS09135 | -
uridine kinase (GTP:Uridine) | GTP + Uridine → GDP + H+ + UMP | cytosol | 2.7.1.48 | CN35_RS09135 | -
uridine kinase (ITP:Uridine) | ITP(3-) + Uridine → H+ + IDP(3-) + UMP | cytosol | 2.7.1.48 | CN35_RS09135 | -
uridine kinase (UTP:Uridine) | Uridine + UTP → H+ + UDP + UMP | cytosol | 2.7.1.48 | CN35_RS09135 | -
uridine kinase (dCTP:Uridine) | dCTP + Uridine → dCDP + H+ + UMP | cytosol | 2.7.1.48 | CN35_RS09135 | -
uridine kinase (dUTP:Uridine) | dUTP + Uridine → dUDP + H+ + UMP | cytosol | 2.7.1.48 | CN35_RS09135 | -
uridine kinase (dATP:Uridine) | dATP + Uridine → dADP + H+ + UMP | cytosol | 2.7.1.48 | CN35_RS09135 | -
uridine kinase (dGTP:Uridine) | dGTP + Uridine → dGDP + H+ + UMP | cytosol | 2.7.1.48 | CN35_RS09135 | -
uridine kinase (dTTP:Uridine) | dTTP + Uridine → dTDP + H+ + UMP | cytosol | 2.7.1.48 | CN35_RS09135 | -
yUMP synthetase | alpha-D-Ribose 5-phosphate + uracil ⇌ H2O + Pseudouridine 5-phosphate | cytosol | 4.2.1.70 | (CN35_RS11125 and CN35_RS09145) or (CN35_RS07970 and unknown genes and (CN35_RS05100 or CN35_RS06755) and CN35_RS12395 and unknown gene) | -

Subsystem: Pyrimidine synthesis